Pathway: Integrated stress response (ISR) signaling pathway - Candidatus Karelsulcia muelleri TETUND
KEGG pathway smue04156
Organism: Candidatus Karelsulcia muelleri TETUND (Prokaryotes > Bacteria > Bacteroidota > Karelsulcia)
Genes are placed on KEGG's reference pathway by orthology. The organism may not use every step.
Class: Cellular Processes > Cell growth and death

[Genes]
* dnaK (SMTETUND_097): molecular chaperone DnaK [K04043]
* groL (SMTETUND_200): chaperonin GroEL [K04077; EC 5.6.1.7]
* htpG (SMTETUND_140): molecular chaperone HtpG [K04079]
